Glycine, serine and threonine metabolism in Firmicutes bacterium CAG:145 (metagenomic species pangenome msp_0315)
Subsystem of Gut microbiome atlas model msp_0315, a genome-scale metabolic model of Firmicutes bacterium CAG:145 (metagenomic species pangenome msp_0315). It holds 24 reactions.
The model file names no subsystems; reactions are grouped by the subsystem or pathway that their identifiers have in BiGG, VMH, KEGG or MetaCyc, so a group may be only a fragment of its pathway.

1. D-serine ammonia-lyase, EC 4.3.1.18
   D-Serine -> NH3 + Pyruvate  (cytosol)

2. ATP:L-aspartate 4-phosphotransferase, EC 2.7.2.4
   ATP + L-Aspartate + H+ <-> ADP + 4-Phospho-L-aspartate  (cytosol)

3. L-Aspartate-4-semialdehyde:NADP+ oxidoreductase (phosphorylating), EC 1.2.1.11
   NADP + Phosphate + L-Aspartate4-semialdehyde <-> NADPH + 4-Phospho-L-aspartate  (cytosol)

4. Sarcosine:oxygen oxidoreductase (demethylating), EC 1.5.3.1
   H2O + O2 + Sarcosine -> H2O2 + Glycine + Formaldehyde  (cytosol)

5. Glycine:2-oxoglutarate aminotransferase, EC 2.6.1.4
   2-Oxoglutarate + Glycine <-> L-Glutamate + Glyoxalate  (cytosol)

6. 3-Phosphoserine:2-oxoglutarate aminotransferase, EC 2.6.1.52
   2-Oxoglutarate + phosphoserine <-> L-Glutamate + 3-Phosphonooxypyruvate  (cytosol)

7. L-2,4-diaminobutyrate:2-oxoglutarate 4-aminotransferase, EC 2.6.1.76
   L-Glutamate + L-Aspartate4-semialdehyde <-> 2-Oxoglutarate + L-2,4-Diaminobutyrate  (cytosol)

8. L-2,4-diaminobutanoate carboxy-lyase, EC 4.1.1.86
   H+ + L-2,4-Diaminobutyrate -> CO2 + 1,3-Propanediamine  (cytosol)

9. 3-Phospho-D-glycerate:NAD+ 2-oxidoreductase, EC 1.1.1.95
   NADH + H+ + 3-Phosphonooxypyruvate -> NAD + 3-Phosphoglycerate  (cytosol)

10. L-Threonine acetaldehyde-lyase, EC 4.1.2.5
   Glycine + Acetaldehyde -> L-Threonine  (cytosol)

11. L-threonine ammonia-lyase, EC 4.3.1.19
   L-Threonine -> NH3 + 2-Oxobutyrate  (cytosol)

12. L-Cystathionine Lysteine-lyase (deaminating), EC 4.4.1.1
   H2O + Cystathionine <-> NH3 + L-Cysteine + 2-Oxobutyrate  (cytosol)

13. 5,10-Methylenetetrahydrofolate:glycine hydroxymethyltransferase, EC 2.1.2.1
   H2O + Glycine + 5-10-Methylenetetrahydrofolate <-> L-Serine + Tetrahydrofolate  (cytosol)

14. L-serine ammonia-lyase, EC 4.2.1.13, 4.3.1.15, 4.3.1.17, 4.3.1.19
   L-Serine -> NH3 + Pyruvate  (cytosol)

15. L-Serine hydro-lyase (adding indoleglycerol-phosphate), EC 4.2.1.20
   L-Serine + Indoleglycerol phosphate -> H2O + L-Tryptophan + Glyceraldehyde3-phosphate  (cytosol)

16. D-Glycerate:NADP+ 2-oxidoreductase, EC 1.1.1.26, 1.1.1.29, 1.1.1.81
   NADH + H+ + Hydroxypyruvate -> NAD + Glycerate  (cytosol)

17. D-Glycerate:NADP+ 2-oxidoreductase, EC 1.1.1.79, 1.1.1.81
   NADPH + H+ + Hydroxypyruvate -> NADP + Glycerate  (cytosol)

18. L-Threonine:NAD+ oxidoreductase, EC 1.1.1.103
   NADH + H+ + L-2-Amino-acetoacetate -> NAD + L-Threonine  (cytosol)

19. ATP:L-homoserine O-phosphotransferase, EC 2.7.1.39
   ATP + L-Homoserine -> ADP + O-Phospho-L-homoserine  (cytosol)

20. O-Phospho-L-homoserine phospho-lyase (adding water), EC 4.2.3.1, 4.2.99.2
   H2O + O-Phospho-L-homoserine -> Phosphate + H+ + L-Threonine  (cytosol)

21. p-cumic alcohol:NAD+ oxidoreductase, EC 1.2.1.8
   H2O + NAD + Betaine aldehyde -> NADH + 2 H+ + BET  (cytosol)

22. p-Cumic alcohol:NADP+ oxidoreductase, EC 1.2.1.8
   H2O + NADP + Betaine aldehyde -> NADPH + 2 H+ + BET  (cytosol)

23. L-Allothreonine acetaldehyde-lyase, EC 4.1.2.5
   L-Allothreonine -> Glycine + Acetaldehyde  (cytosol)

24. dihydrolipoylprotein:NAD+ oxidoreductase, EC 1.8.1.4
   NAD + Dihydrolipolprotein <-> NADH + H+ + Lipoylprotein  (cytosol)